1316413.3 (emmamglass/Bacterial_Pathogens_GENRE_Database): Selenocompound metabolism
Organism: Streptococcus salivarius
8 reactions and 26 genes.
The model file names no subsystems; reactions are grouped by the subsystem or pathway that their identifiers have in BiGG, VMH, KEGG or MetaCyc, so a group may be only a fragment of its pathway.
Gene identifiers with a prefix, such as ssah:HSISS4_00132, appear to be sequence matches in KEGG and can belong to other species.

reaction | equation | compartment | EC | gene rule | PMID
CHLREDRAFT_179884 aminotransferase-like protein [SP:A8JGE3_CHLRE] | Selenocysteine + AH2 ⇌ Selenide + L-Alanine + A | cytosol | 4.4.1.16 | cuj:CUL131002_1183c or ssah:HSISS4_00132 or rvi:RVIR1_05940 | -
Hydrogen selenide:NADP+ oxidoreductase | Selenite + 3 NADPH + 4 H+ ⇌ 3 H2O + 3 NADP + Selenide | cytosol | 1.8.1.-, 1.8.1.9 | ssah:HSISS4_00081 or rha:RHA1_ro08878 or bprc:D521_1445 or ssah:HSISS4_01564 or hcv:FTV88_2844 or taci:TDSAC_0959 or thn:NK55_06300 or mrs:Murru_3276 or tag:Tagg_1295 | -
methaneselenol:NADP+ oxidoreductase | Methylselenic acid + 2 NADPH + 3 H+ ⇌ Methaneselenol + 2 H2O + 2 NADP | cytosol | 1.8.1.9 | ssah:HSISS4_00081 or rha:RHA1_ro08878 or bprc:D521_1445 or ssah:HSISS4_01564 or hcv:FTV88_2844 or taci:TDSAC_0959 or thn:NK55_06300 or mrs:Murru_3276 or tag:Tagg_1295 | -
ATP:selenate adenylyltransferase | Selenate + ATP ⇌ PPi + Adenylylselenate | cytosol | 2.7.7.4 | cfm:BJL90_12025 or bvl:BF3285c1_0489 or bob:GN304_01215 or sno:Snov_3279 or gur:Gura_3828 | -
O-phosphorylhomoserine phosphate-lyase (adding selenocysteine) | O-Phosphorylhomoserine + Selenocysteine ⇌ Selenocystathionine + Phosphate | cytosol | 2.5.1.48 | ssr:SALIVB_0349 | -
Selenocystathionine L-homocysteine-lyase (deaminating) | H2O + Selenocystathionine ⇌ NH3 + Pyruvate + Selenohomocysteine | cytosol | 4.4.1.8 | fpe:Ferpe_0257 or ssah:HSISS4_00280 | -
5-methyltetrahydropteroyltri-L-glutamate:L-selenohomocysteine Se-methyltransferase | Selenohomocysteine + 5-Methyltetrahydropteroyltri-L-glutamate ⇌ Selenomethionine + Tetrahydropteroyltri-L-glutamate | cytosol | 2.1.1.13, 2.1.1.14 | strs:SSAL8618_09940 or ssr:SALIVB_2096 or daa:AKL17_2636 or stj:SALIVA_1177 or ssah:HSISS4_01104 | -
Selenomethionine:tRNAMet ligase (AMP-forming) | ATP + 2 H+ + Selenomethionine + tRNA(Met) ⇌ Selenomethionyl-tRNA(Met) + PPi + AMP | cytosol | 6.1.1.10 | ssah:HSISS4_00363 | -